sucrose degradation IV (sucrose phosphorylase) in Amedibacillus dolichus DSM 3991
Subsystem of Generated by homology with MetaCyc database (JunGeng/Microbiota-D3), a genome-scale metabolic model of Amedibacillus dolichus DSM 3991. It holds 3 reactions and 4 genes.

- ATP + beta-D-fructofuranose => ADP + beta-D-fructofuranose 6-phosphate + H+ in the system. fructokinase;ATP:D-fructose 6-phosphotransferase;manno(fructo)kinase (EC 2.7.1.4), encoded by EUBDOL_RS01960 or EUBDOL_RS02530. Rhea 16126; KEGG R00760.
- D-glucose-6-phosphate <=> beta-D-fructofuranose 6-phosphate in the system. phosphohexose isomerase;phosphoglucose isomerase;glucose-6-phosphate isomerase;Glucose-6-phosphate isomerase;glucose 6-phosphate isomerase (EC 5.3.1.9), encoded by EUBDOL_RS07245. Rhea 11819; KEGG R00771.
- alpha-D-glucopyranose 1-phosphate <=> D-glucose-6-phosphate in the system. phosphoglucomutase;alpha-phosphoglucomutase (EC 5.4.2.2), encoded by EUBDOL_RS10090. Rhea 23539; KEGG R00959.